One subsystem of AGORA2 Streptococcus mutans NN2025, a genome-scale metabolic model of Streptococcus mutans NN2025, version 2.01: 56 reactions and 47 genes.

1. Adenylate Kinase, EC 2.7.4.3
   AMP + ATP <-> 2 ADP  (cytosol)
   Genes: 511691.3.1744_17.peg

2. adenylate kinase (dTTP)
   AMP + dTTP <-> ADP + dTDP  (cytosol)
   Genes: 511691.3.1744_17.peg

3. Adentylate Kinase (GTP), EC 2.7.4.10, 2.7.4.4
   AMP + GTP <-> ADP + GDP  (cytosol)
   Genes: 511691.3.1744_17.peg

4. Adenylate Cyclase, EC 4.6.1.1
   ATP -> 3,5-cyclic AMP(1-) + Diphosphate  (cytosol)
   Genes: (I6L88_RS04170 or SMUNN2025_RS05105) or (SMUNN2025_RS05105 or I6L88_RS04170)

5. ADPribose Diphosphatase, EC 3.6.1.13
   ADPribose + H2O -> AMP + 2 H+ + alpha-D-Ribose 5-phosphate  (cytosol)
   Genes: I6L88_RS01585 or WP_002263556.1 or SMUNN2025_RS02615 or SMUNN2025_RS03625

6. Adenylosuccinate Synthase, EC 6.3.4.4
   L-aspartate + GTP + IMP -> N6-(1,2-Dicarboxyethyl)-AMP + GDP + 2 H+ + phosphate  (cytosol)
   Genes: 511691.3.1695.peg

7. 3, 5-Bisphosphate Nucleotidase, EC 3.1.3.7, 3.1.3.97
   H2O + adenosine 3,5-bismonophosphate(4-) -> AMP + phosphate  (cytosol)

8. CTP Synthase (NH3), EC 6.3.4.2
   ATP + Ammonium + UTP -> ADP + CTP + 2 H+ + phosphate  (cytosol)
   Genes: SMUNN2025_RS00525 or (SMUNN2025_RS08290 or WP_002264885.1)

9. adenylate kinase (CTP)
   AMP + CTP <-> ADP + CDP  (cytosol)
   Genes: 511691.3.1744_17.peg

10. Cytidylate Kinase (CMP), EC 2.7.4.14, 2.7.4.25
   ATP + CMP <-> ADP + CDP  (cytosol)
   Genes: WP_002266688.1 or SMUNN2025_RS06700

11. Ribonucleoside-Diphosphate Reductase (CDP), EC 1.17.4.1
   CDP + Reduced thioredoxin -> dCDP + H2O + Oxidized thioredoxin  (cytosol)
   Genes: SMUNN2025_RS06805 and SMUNN2025_RS01930 and SMUNN2025_RS06800

12. adenylate kinase (dCTP)
   AMP + dCTP <-> ADP + dCDP  (cytosol)
   Genes: 511691.3.1744_17.peg

13. Cytidylate Kinase (dCMP), EC 2.7.4.13, 2.7.4.14, 2.7.4.25
   ATP + dCMP <-> ADP + dCDP  (cytosol)
   Genes: WP_002266688.1 or SMUNN2025_RS06700

14. ribonucleoside-triphosphate reductase (CTP), EC 1.17.4.2
   CTP + Reduced thioredoxin -> dCTP + H2O + Oxidized thioredoxin  (cytosol)
   Genes: SMUNN2025_RS09340

15. ATPcytidine 5-Phosphotransferase, EC 2.7.1.213, 2.7.1.48
   ATP + Cytidine -> ADP + CMP + H+  (cytosol)
   Genes: SMUNN2025_RS03760 or WP_002262709.1

16. cytidine kinase (GTP), EC 2.7.1.213, 2.7.1.48
   Cytidine + GTP -> CMP + GDP + H+  (cytosol)
   Genes: SMUNN2025_RS03760 or WP_002262709.1

17. ITPcytidine 5-phosphotransferase, EC 2.7.4.14
   Cytidine + ITP(3-) -> CMP + H+ + IDP(3-)  (cytosol)
   Genes: SMUNN2025_RS06700 or WP_002266688.1

18. UTPcytidine 5-phosphotransferase, EC 2.7.1.48
   Cytidine + UTP -> CMP + H+ + UDP  (cytosol)
   Genes: SMUNN2025_RS03760 or WP_002262709.1

19. Deoxyguanylate Kinase (dGMP:ATP), EC 2.7.4.12, 2.7.4.13, 2.7.4.8
   ATP + dGMP <-> ADP + dGDP  (cytosol)
   Genes: (SMUNN2025_RS07655 or WP_002277404.1) or (WP_002277404.1 or SMUNN2025_RS07655)

20. adenylate kinase (dGTP)
   AMP + dGTP <-> ADP + dGDP  (cytosol)
   Genes: 511691.3.1744_17.peg

21. Deoxyuridine Kinase (ATP:Deoxyuridine), EC 2.7.1.145, 2.7.1.21
   ATP + Deoxyuridine -> ADP + dUMP + H+  (cytosol)
   Genes: SMUNN2025_RS04925 or WP_041160326.1

22. Thymidylate Synthase, EC 2.1.1.45
   dUMP + 5,10-Methylenetetrahydrofolate -> 7,8-Dihydrofolate + dTMP  (cytosol)
   Genes: 511691.3.1072_20.peg

23. DTMP Kinase, EC 2.7.4.12, 2.7.4.13, 2.7.4.9
   ATP + dTMP -> ADP + dTDP  (cytosol)
   Genes: SMUNN2025_RS02480 or WP_002262681.1

24. ATP:dUMP Phosphotransferase, EC 3.2.1.18
   ATP + dUMP <-> ADP + dUDP  (cytosol)
   Genes: WP_002277404.1 or SMUNN2025_RS07655

25. adenylate kinase (dUTP)
   AMP + dUTP <-> ADP + dUDP  (cytosol)
   Genes: 511691.3.1744_17.peg

26. Deoxyuridine Phosphorylase, EC 2.4.2.1, 2.4.2.2, 2.4.2.3, 2.4.2.4
   Deoxyuridine + phosphate <-> 2-Deoxy-D-ribose 1-phosphate + uracil  (cytosol)
   Genes: (SMUNN2025_RS04290 or SMUNN2025_RS04280) or (WP_002277835.1 or SMUNN2025_RS04755) or (WP_002265569.1 or WP_002264102.1)

27. GTP:GTP guanylyltransferase
   2 GTP + H+ <-> Bis(5-guanosyl) tetraphosphate/GppppG + Diphosphate  (cytosol)
   Genes: WP_002277583.1

28. IMP Dehydrogenase, EC 1.1.1.205
   H2O + IMP + NAD+ -> H+ + NADH + Xanthosine 5-phosphate  (cytosol)
   Genes: 511691.3.961_19.peg

29. GMP Synthase, EC 6.3.5.2
   ATP + L-glutamine + H2O + Xanthosine 5-phosphate -> AMP + L-glutamate + GMP + 2 H+ + Diphosphate  (cytosol)
   Genes: 511691.3.1898_17.peg

30. Guanylate Kinase (GMP:ATP), EC 2.7.4.8
   ATP + GMP <-> ADP + GDP  (cytosol)
   Genes: (SMUNN2025_RS07655 or WP_002277404.1) or (SMUNN2025_RS07655 or WP_002277404.1)

31. guanylate kinase (GMPdATP), EC 2.7.4.8
   dATP + GMP <-> dADP + GDP  (cytosol)
   Genes: SMUNN2025_RS07655 or WP_002277404.1

32. adenylate kinase (dATP)
   AMP + dATP <-> ADP + dADP  (cytosol)
   Genes: 511691.3.1744_17.peg

33. ATP:AMP Phosphotransferase Ec:2.7.4.11
   ATP + dAMP(2-) <-> ADP + dADP  (cytosol)
   Genes: I6L88_RS07980 or SMUNN2025_RS08970

34. 5-Nucleotidase (GMP), EC 3.1.3.5
   GMP + H2O -> Guanosine + phosphate  (cytosol)
   Genes: SMUNN2025_RS04365

35. Guanosine Aminohydrolase, EC 3.5.4.15
   Guanosine + H2O + H+ <-> Ammonium + xanthosine  (cytosol)
   Genes: SMUNN2025_RS04110 or WP_002285965.1

36. Purine-Nucleoside Phosphorylase (Xanthosine), EC 2.4.2.-, 2.4.2.1
   phosphate + xanthosine <-> alpha-D-Ribose 1-phosphate + Xanthine  (cytosol)
   Genes: (SMUNN2025_RS04290 or SMUNN2025_RS04280) or (WP_002264102.1 or WP_002265569.1)

37. Purine-Nucleoside Phosphorylase (Adenosine), EC 2.4.2.1
   Adenosine + phosphate <-> Adenine + alpha-D-Ribose 1-phosphate  (cytosol)
   Genes: (SMUNN2025_RS04280 or SMUNN2025_RS04290) or (WP_002264102.1 or WP_002265569.1)

38. 5-Nucleotidase (XMP), EC 3.1.3.5
   H2O + Xanthosine 5-phosphate -> phosphate + xanthosine  (cytosol)
   Genes: SMUNN2025_RS04365

39. Inosine hydrolase, EC 3.2.2.8
   H2O + Inosine -> Hypoxanthine + D-ribose  (cytosol)
   Genes: WP_012997617.1

40. ATP:nucleoside-phosphate phosphotransferase
   ATP + Nucleoside phosphate <-> ADP + Nucleoside diphosphate  (cytosol)
   Genes: SMUNN2025_RS07655 or WP_002277404.1

41. 5-Nucleotidase (dAMP), EC 3.1.3.5, 3.1.3.89
   dAMP(2-) + H2O -> 2-deoxyadenosine + phosphate  (cytosol)
   Genes: SMUNN2025_RS04365

42. Deoxyadenosine Deaminase, EC 3.5.4.4
   2-deoxyadenosine + H2O + H+ -> Deoxyinosine + Ammonium  (cytosol)
   Genes: WP_012997716.1 or SMUNN2025_RS03965

43. 5-Nucleotidase (AMP), EC 3.1.3.5
   AMP + H2O -> Adenosine + phosphate  (cytosol)
   Genes: SMUNN2025_RS04365

44. Adenosine Kinase, EC 2.7.1.20, 2.7.1.74
   Adenosine + ATP -> ADP + AMP + H+  (cytosol)
   Genes: SMUNN2025_RS02715 or WP_012997618.1

45. 5-Nucleotidase (dGMP), EC 3.1.3.5, 3.1.3.89
   dGMP + H2O -> Deoxyguanosine + phosphate  (cytosol)
   Genes: SMUNN2025_RS04365

46. Ribonucleoside-Diphosphate Reductase (ADP), EC 1.17.4.1
   ADP + Reduced thioredoxin -> dADP + H2O + Oxidized thioredoxin  (cytosol)
   Genes: SMUNN2025_RS06805 and SMUNN2025_RS01930 and SMUNN2025_RS06800

47. Ribonucleoside-Diphosphate Reductase (GDP), EC 1.17.4.1
   GDP + Reduced thioredoxin -> dGDP + H2O + Oxidized thioredoxin  (cytosol)
   Genes: SMUNN2025_RS06800 and SMUNN2025_RS01930 and SMUNN2025_RS06805

48. Ribonucleoside-Diphosphate Reductase (UDP), EC 1.17.4.1
   Reduced thioredoxin + UDP -> dUDP + H2O + Oxidized thioredoxin  (cytosol)
   Genes: SMUNN2025_RS06805 and SMUNN2025_RS01930 and SMUNN2025_RS06800

49. ribonucleoside-triphosphate reductase (ATP), EC 1.17.4.2
   ATP + Reduced thioredoxin -> dATP + H2O + Oxidized thioredoxin  (cytosol)
   Genes: SMUNN2025_RS09340

50. ribonucleoside-triphosphate reductase (GTP), EC 1.17.4.2
   GTP + Reduced thioredoxin -> dGTP + H2O + Oxidized thioredoxin  (cytosol)
   Genes: SMUNN2025_RS09340

51. Nucleoside triphosphate tripolyhydrolase, EC 3.1.5.1
   dGTP + H2O -> Deoxyguanosine + triphosphate(5-)  (cytosol)
   Genes: WP_002283097.1 or SMUNN2025_RS06575

52. adenylate kinase (Inorganic triphosphate), EC 2.7.4.3
   AMP + triphosphate(5-) <-> ADP + Diphosphate  (cytosol)
   Genes: SMUNN2025_RS08970 or I6L88_RS07980

53. ribonucleoside-triphosphate reductase (UTP), EC 1.17.4.2
   Reduced thioredoxin + UTP -> dUTP + H2O + Oxidized thioredoxin  (cytosol)
   Genes: SMUNN2025_RS09340

54. Thymidine Kinase (ATP:Thymidine), EC 2.7.1.145, 2.7.1.21
   ATP + Thymidine -> ADP + dTMP + H+  (cytosol)
   Genes: WP_041160326.1 or SMUNN2025_RS04925

55. UMP Kinase, EC 2.7.4.14, 2.7.4.22, 2.7.4.4
   ATP + UMP <-> ADP + UDP  (cytosol)
   Genes: (SMUNN2025_RS08970 or I6L88_RS07980) or (WP_002277404.1 or SMUNN2025_RS07655)

56. Uridine triphosphate:AMP phosphotransferase, EC 2.7.4.10
   AMP + UTP <-> ADP + UDP  (cytosol)
   Genes: 511691.3.1744_17.peg

Subsystem: Nucleotide interconversion